S. cerevisiae genome-scale model (behzadk/ParaGEM): Phospholipid Biosynthesis
Organism: Saccharomyces cerevisiae S288C
4 reactions and 2 genes.

- 1D-myo-Inositol 1,4,5-trisphosphate_C6H15O15P3 + ATP_C10H16N5O13P3 <=> 1D-myo-Inositol 1,4,5,6-tetrakisphosphate_C6H16O18P4 + ADP_C10H15N5O10P2 in the cytoplasm. inositol-1,4,5-triphosphate 6-kinase, nucleus, encoded by ARG82 [YDR173C]. Closed in the default model.
- 1D-myo-Inositol 1,4,5,6-tetrakisphosphate_C6H16O18P4 + ATP_C10H16N5O13P3 <=> 1D-myo-Inositol 1,3,4,5,6-pentakisphosphate_C6H17O21P5 + ADP_C10H15N5O10P2 in the cytoplasm. inositol-1,4,5,6- tetrakisphosphate 3-kinase, nucleus, encoded by ARG82 [YDR173C]. Closed in the default model.
- 1D-myo-Inositol 1,3,4,5-tetrakisphosphate_C6H16O18P4 + ATP_C10H16N5O13P3 <=> 1D-myo-Inositol 1,3,4,5,6-pentakisphosphate_C6H17O21P5 + ADP_C10H15N5O10P2 in the cytoplasm. inositol-1,3,4,5-triphosphate 6-kinase, nucleus, encoded by KCS1 [YDR017C] or ARG82 [YDR173C]. Closed in the default model.
- 1D-myo-Inositol 1,4,5-trisphosphate_C6H15O15P3 + ATP[Nucleus]_C10H16N5O13P3 <=> 1D-myo-Inositol 1,3,4,5-tetrakisphosphate_C6H16O18P4 + ADP_C10H15N5O10P2 in the cytoplasm. inositol-1,4,5-trisphosphate 3-kinase, nucleus, encoded by ARG82 [YDR173C]. Closed in the default model.

Genes: KCS1, ARG82